D-Alanine metabolism in an organism or community that the file does not name
Subsystem of Bordetella_SEED_model (BioSystemsUM/merlinv4_paper), a genome-scale metabolic model of an organism or community that the file does not name. It holds 3 reactions and 5 genes.
The model file names no subsystems; reactions are grouped by the subsystem or pathway that their identifiers have in BiGG, VMH, KEGG or MetaCyc, so a group may be only a fragment of its pathway.

1. alanine racemase (rxn00283_c0), EC 5.1.1.1
   L-Alanine <-> D-Alanine  (cytosol_0)
   Genes: (BP2228 or BP1221) or BP0053

2. D-Alanine:2-oxoglutarate aminotransferase (rxn00849_c0), EC 2.6.1.21
   2-Oxoglutarate + D-Alanine <-> Pyruvate + D-Glutamate  (cytosol_0)
   Genes: BP0769 or BP0103

3. D-AlanineD-Alanine ligase (ADP-forming) (rxn00851_c0), EC 6.3.2.4
   2 D-Alanine + ATP -> Ala-Ala + ADP + H+ + Phosphate  (cytosol_0)
   Genes: unknown gene